E. coli iJR904 (bioasp/meneco-pp): Transport, Outer Membrane Porin
Organism: an organism or community that the file does not name
141 reactions.
The model file names no subsystems; reactions are grouped by the subsystem or pathway that their identifiers have in BiGG, VMH, KEGG or MetaCyc, so a group may be only a fragment of its pathway.

1. (R)-Propane-1,2-diol transport via diffusion (extracellular to periplasm)
   (R)-Propane-1,2-diol [extraorganism] <=> (R)-Propane-1,2-diol [periplasm]

2. (S)-Propane-1,2-diol transport via diffusion (extracellular to periplasm)
   (S)-Propane-1,2-diol [extraorganism] <=> (S)-Propane-1,2-diol [periplasm]

3. 23cUMP transport via diffusion (extracellular to periplasm)
   2',3'-Cyclic UMP [extraorganism] <=> 2',3'-Cyclic UMP [periplasm]

4. Meso-2,6-Diaminoheptanedioate transport via diffusion (extracellular to periplasm)
   Meso-2,6-Diaminoheptanedioate [extraorganism] <=> Meso-2,6-Diaminoheptanedioate [periplasm]

5. Dihydroxyphenylacetaldehyde transport via diffusion (extracellular to periplasm)
   3,4-Dihydroxyphenylacetaldehyde [extraorganism] <=> 3,4-Dihydroxyphenylacetaldehyde [periplasm]

6. 3CMP transport via diffusion (extracellular to periplasm)
   3 CMP C9H12N3O8P [extraorganism] <=> 3 CMP C9H12N3O8P [periplasm]

7. 3-hydroxypropionate transport via diffusion (extracellular to periplasm)
   3-Hydroxypropanoate [extraorganism] <=> 3-Hydroxypropanoate [periplasm]

8. 4-hydroxyphenylacetaldehyde transport via diffusion (extracellular to periplasm)
   4-Hydroxyphenylacetaldehyde [extraorganism] <=> 4-Hydroxyphenylacetaldehyde [periplasm]

9. LalaDgluMdapDala (pentapeptide) transport via diffusion (extracellular to periplasm)
   L-alanine-D-glutamate-meso-2,6-diaminoheptanedioate-D-alanine [extraorganism] <=> L-alanine-D-glutamate-meso-2,6-diaminoheptanedioate-D-alanine [periplasm]

10. Acetoacetate transport via diffusion (extracellular to periplasm)
   Acetoacetate [extraorganism] <=> Acetoacetate [periplasm]

11. Acetaldehyde transport via diffusion (extracellular to periplasm)
   Acetaldehyde [extraorganism] <=> Acetaldehyde [periplasm]

12. N-acetyl-D-galactosamine 1-phosphate transport via diffusion (extracellular to periplasm)
   N-Acetyl-D-galactosamine 1-phosphate [extraorganism] <=> N-Acetyl-D-galactosamine 1-phosphate [periplasm]

13. N-acetyl-D-galactosamine transport via diffusion (extracellular to periplasm)
   N-Acetyl-D-galactosamine [extraorganism] <=> N-Acetyl-D-galactosamine [periplasm]

14. N-Acetyl-D-glucosamine transport via diffusion (extracellular to periplasm)
   N-Acetyl-D-glucosamine [extraorganism] <=> N-Acetyl-D-glucosamine [periplasm]

15. N-acetyl-D-mannosamine transport via diffusion (extracellular to periplasm)
   N-Acetyl-D-mannosamine [extraorganism] <=> N-Acetyl-D-mannosamine [periplasm]

16. N-acetylmuramate transport via diffusion (extracellular to periplasm)
   N-Acetylmuramate [extraorganism] => N-Acetylmuramate [periplasm]

17. O-Acetyl-L-serine transport via diffusion (extracellular to periplasm)
   O-Acetyl-L-serine [extraorganism] <=> O-Acetyl-L-serine [periplasm]

18. Acetate transport via diffusion (extracellular to periplasm)
   Acetate [extraorganism] <=> Acetate [periplasm]

19. Adenine transport via diffusion (extracellular to periplasm)
   Adenine [extraorganism] <=> Adenine [periplasm]

20. Agmatine transport via diffusion (extracellular to periplasm)
   Agmatine [extraorganism] <=> Agmatine [periplasm]

21. Alpha-ketoglutarate transport via diffusion (extracellular to periplasm)
   2-Oxoglutarate [extraorganism] <=> 2-Oxoglutarate [periplasm]

22. D-alanyl-D-alanine (DalaDala) transport via diffusion (extracellular to periplasm)
   D-Alanyl-D-alanine [extraorganism] <=> D-Alanyl-D-alanine [periplasm]

23. Allantoin transport via diffusion (extracellular to periplasm)
   Allantoin [extraorganism] <=> Allantoin [periplasm]

24. AMP transport via diffusion (extracellular to periplasm)
   AMP C10H12N5O7P [extraorganism] <=> AMP C10H12N5O7P [periplasm]

25. Arbutin transport via diffusion (extracellular to periplasm)
   Arbutin C12H16O7 [extraorganism] => Arbutin C12H16O7 [periplasm]

26. L-arginine transport via diffusion (extracellular to periplasm)
   arg-L [extraorganism] <=> arg-L [periplasm]

27. L-ascorbate transport via diffusion (extracellular to periplasm)
   ascb-L [extraorganism] <=> ascb-L [periplasm]

28. Arsenite transport via diffusion (extracellular to periplasm)
   Arsenite [extraorganism] <=> Arsenite [periplasm]

29. Butanesulfonate transport via diffusion (extracellular to periplasm)
   Butanesulfonate [extraorganism] <=> Butanesulfonate [periplasm]

30. Calcium (Ca+2) transport via diffusion (extracellular to periplasm), EC 3.6.3.8
   Calcium [extraorganism] <=> Calcium [periplasm]

31. Cadmium (Cd+2) transport via diffusion (extracellular to periplasm)
   Cadmium [extraorganism] <=> Cadmium [periplasm]

32. Chitobiose transport via diffusion (extracellular to periplasm)
   N,N'-diacetylchitobiose [extraorganism] <=> N,N'-diacetylchitobiose [periplasm]

33. D-carnitine transport via diffusion (extracellular to periplasm)
   crn-D [extraorganism] <=> crn-D [periplasm]

34. L-carnitine transport via diffusion (extracellular to periplasm)
   L-Carnitine [extraorganism] <=> L-Carnitine [periplasm]

35. Copper (Cu+1) transport via diffusion (extracellular to periplasm)
   Cu+ [extraorganism] <=> Cu+ [periplasm]

36. Cyanide transport via diffusion (extracellular to periplasm)
   Hydrogen cyanide [extraorganism] <=> Hydrogen cyanide [periplasm]

37. D-cysteine transport via diffusion (extracellular to periplasm)
   cys-D [extraorganism] <=> cys-D [periplasm]

38. L-cysteine transport via diffusion (extracellular to periplasm)
   cys-L [extraorganism] <=> cys-L [periplasm]

39. Cytidine transport via diffusion (extracellular to periplasm)
   Cytidine [extraorganism] <=> Cytidine [periplasm]

40. D-Alanine transport via diffusion (extracellular to periplasm)
   ala-D [extraorganism] <=> ala-D [periplasm]

41. Decanoate transport via diffusion (extracellular to periplasm)
   Decanoate (n-C10:0) [extraorganism] <=> Decanoate (n-C10:0) [periplasm]

42. Dihydroxyacetone transport via diffusion (extracellular to periplasm)
   Dihydroxyacetone [extraorganism] <=> Dihydroxyacetone [periplasm]

43. DIMP transport via diffusion (extracellular to periplasm)
   DIMP C10H12N4O7P [extraorganism] <=> DIMP C10H12N4O7P [periplasm]

44. Deoxyinosine transport via diffusion (extracellular to periplasm)
   Deoxyinosine [extraorganism] <=> Deoxyinosine [periplasm]

45. Dimethyl sulfoxide transport via diffusion (extracellular to periplasm)
   Dimethyl sulfoxide [extraorganism] <=> Dimethyl sulfoxide [periplasm]

46. Dimethyl sulfide transport via diffusion (extracellular to periplasm)
   Dimethyl sulfide [extraorganism] <=> Dimethyl sulfide [periplasm]

47. Dopamine transport via diffusion (extracellular to periplasm)
   Dopamine [extraorganism] <=> Dopamine [periplasm]

48. Doxorubicin transport via diffusion (extracellular to periplasm)
   Doxorubicin [extraorganism] <=> Doxorubicin [periplasm]

49. DTMP transport via diffusion (extracellular to periplasm)
   DTMP C10H13N2O8P [extraorganism] <=> DTMP C10H13N2O8P [periplasm]

50. DUMP transport via diffusion (extracellular to periplasm)
   DUMP C9H11N2O8P [extraorganism] <=> DUMP C9H11N2O8P [periplasm]

51. Ethanesulfonate transport via diffusion (extracellular to periplasm)
   Ethanesulfonate [extraorganism] <=> Ethanesulfonate [periplasm]

52. Fructose 6-phosphate transport via diffusion (extracellular to periplasm)
   D-Fructose 6-phosphate [extraorganism] <=> D-Fructose 6-phosphate [periplasm]

53. Iron (III) transport via diffusion (extracellular to periplasm)
   Iron (Fe3+) [extraorganism] <=> Iron (Fe3+) [periplasm]

54. Fructoselysine transporter via diffusion (extracellular)
   Fructoselysine [extraorganism] <=> Fructoselysine [periplasm]

55. D-fructose transport via diffusion (extracellular to periplasm)
   D-Fructose [extraorganism] <=> D-Fructose [periplasm]

56. Fumarate transport via diffusion (extracellular to periplasm)
   Fumarate [extraorganism] <=> Fumarate [periplasm]

57. D-glucose 1-phosphate transport via diffusion
   D-Glucose 1-phosphate [extraorganism] <=> D-Glucose 1-phosphate [periplasm]

58. Glycero-3-phosphocholine transport via diffusion (extracellular to periplasm)
   Sn-Glycero-3-phosphocholine [extraorganism] <=> Sn-Glycero-3-phosphocholine [periplasm]

59. Glycero-3-phosphoethanolamine transport via diffusion (extracellular to periplasm)
   Sn-Glycero-3-phosphoethanolamine [extraorganism] <=> Sn-Glycero-3-phosphoethanolamine [periplasm]

60. Glycerophoglycerol transport via diffusion (extracellular to periplasm)
   Glycerophosphoglycerol [extraorganism] <=> Glycerophosphoglycerol [periplasm]

61. Glucose 6-phosphate transport via diffusion (extracellular to periplasm)
   D-Glucose 6-phosphate [extraorganism] <=> D-Glucose 6-phosphate [periplasm]

62. D-galactose 1-phosphate transport via diffusion (extracellular to periplasm)
   Alpha-D-Galactose 1-phosphate [extraorganism] <=> Alpha-D-Galactose 1-phosphate [periplasm]

63. L-galactonate transport via diffusion (extracellular to periplasm)
   galctn-L [extraorganism] <=> galctn-L [periplasm]

64. Galactitol transport via diffusion (extracellular to periplasm)
   Galactitol [extraorganism] <=> Galactitol [periplasm]

65. D-galacturonate transport via diffusion (extracellular to periplasm)
   D-Galacturonate [extraorganism] <=> D-Galacturonate [periplasm]

66. D-glucosamine 6-phosphate transport via diffusion (extracellular to periplasm)
   D-Glucosamine 6-phosphate [extraorganism] <=> D-Glucosamine 6-phosphate [periplasm]

67. Gamma-butyrobetaine transport via diffusion (extracellular to periplasm)
   Gamma-butyrobetaine [extraorganism] <=> Gamma-butyrobetaine [periplasm]

68. GDP transport via diffusion (extracellular to periplasm)
   GDP C10H12N5O11P2 [extraorganism] <=> GDP C10H12N5O11P2 [periplasm]

69. D-glucarate transport via diffusion (extracellular to periplasm)
   D-Glucarate [extraorganism] <=> D-Glucarate [periplasm]

70. D-glucuronat transport via diffusion (extracellular to periplasm)
   D-Glucuronate [extraorganism] <=> D-Glucuronate [periplasm]

71. L-glutamine transport via diffusion (extracellular to periplasm)
   gln-L [extraorganism] <=> gln-L [periplasm]

72. L-glutamate transport via diffusion (extracellular to periplasm)
   glu-L [extraorganism] <=> glu-L [periplasm]

73. Glycine betaine transport via diffusion (extracellular to periplasm)
   Glycine betaine [extraorganism] <=> Glycine betaine [periplasm]

74. Glycerol-2-phosphate transport via diffusion (extracellular to periplasm)
   Glycerol 2-phosphate [extraorganism] <=> Glycerol 2-phosphate [periplasm]

75. D-glycerate transport via diffusion (extracellular to periplasm)
   (R)-Glycerate [extraorganism] <=> (R)-Glycerate [periplasm]

76. Glycolate transport via diffusion (extracellular to periplasm)
   Glycolate C2H3O3 [extraorganism] <=> Glycolate C2H3O3 [periplasm]

77. Glycerol transport via diffusion (extracellular to periplasm)
   Glycerol [extraorganism] <=> Glycerol [periplasm]

78. Glycine transport via diffusion (extracellular to periplasm)
   Glycine [extraorganism] <=> Glycine [periplasm]

79. GMP transport via diffusion (extracellular to periplasm)
   GMP C10H12N5O8P [extraorganism] <=> GMP C10H12N5O8P [periplasm]

80. GTP transport via diffusion (extracellular to periplasm)
   GTP C10H12N5O14P3 [extraorganism] <=> GTP C10H12N5O14P3 [periplasm]

81. Hydrogen peroxide transport via diffusion (external)
   Hydrogen peroxide [extraorganism] <=> Hydrogen peroxide [periplasm]

82. L-homoserine transport via diffusion (extracellular to periplasm)
   hom-L [extraorganism] <=> hom-L [periplasm]

83. Proton transport via diffusion (extracellular to periplasm)
   H+ [extraorganism] <=> H+ [periplasm]

84. L-idonate transport via diffusion (extracellular to periplasm)
   idon-L [extraorganism] <=> idon-L [periplasm]

85. L-isoleucine transport via diffusion (extracellular to periplasm)
   ile-L [extraorganism] <=> ile-L [periplasm]

86. Indole transport via diffusion (extracellular to periplasm)
   Indole [extraorganism] <=> Indole [periplasm]

87. Isethionate transport via diffusion (extracellular to periplasm)
   Isethionic acid [extraorganism] <=> Isethionic acid [periplasm]

88. Potassium transport via diffusion (extracellular to periplasm)
   Potassium [extraorganism] <=> Potassium [periplasm]

89. L-alanyl-D-glutamate transport via diffusion (extracellular to periplasm)
   L-alanine-D-glutamate [extraorganism] <=> L-alanine-D-glutamate [periplasm]

90. Lipoate transport via diffusion (extracellular to periplasm)
   Lipoate [extraorganism] <=> Lipoate [periplasm]

91. L-lysine transport via diffusion (extracellular to periplasm)
   lys-L [extraorganism] <=> lys-L [periplasm]

92. L-methionine S-oxide diffusion (extracellular)
   metsox-S-L [extraorganism] <=> metsox-S-L [periplasm]

93. L-methionine R-oxide diffusion (extracellular)
   metsox-R-L [extraorganism] <=> metsox-R-L [periplasm]

94. L-methionine transport via diffusion (extracellular to periplasm)
   met-L [extraorganism] <=> met-L [periplasm]

95. Magnesium (Mg+2) transport via diffusion (extracellular to periplasm)
   Magnesium [extraorganism] <=> Magnesium [periplasm]

96. Minocycline transport via diffusion (extracellular to periplasm)
   Minocycline [extraorganism] <=> Minocycline [periplasm]

97. S-methyl-L-methionine transport via diffusion (extracellular to periplasm)
   S-Methyl-L-methionine [extraorganism] <=> S-Methyl-L-methionine [periplasm]

98. Manganese (Mn+2) transport via diffusion (extracellular to periplasm)
   Manganese [extraorganism] <=> Manganese [periplasm]

99. Molybdate transport via diffusion (extracellular to periplasm)
   Molybdate [extraorganism] <=> Molybdate [periplasm]

100. Methanesulfonate transport via diffusion (extracellular to periplasm)
   Methanesulfonate [extraorganism] <=> Methanesulfonate [periplasm]

101. Nitrious oxide transport via diffusion (extracellular to periplasm)
   Nitrous oxide [extraorganism] <=> Nitrous oxide [periplasm]

102. Nitrite transport via diffusion (extracellular to periplasm)
   Nitrite [extraorganism] <=> Nitrite [periplasm]

103. Nitric oxide transport via diffusion (extracellular to periplasm)
   Nitric oxide [extraorganism] <=> Nitric oxide [periplasm]

104. Superoxide anion transport via diffusion (extracellular to periplasm)
   Superoxide anion [extraorganism] <=> Superoxide anion [periplasm]

105. Oxygen transport via diffusion (extracellular to periplasm)
   O2 [extraorganism] <=> O2 [periplasm]

106. Phenethylacetaldehyde transport via diffusion (extracellular to periplasm)
   Phenylacetaldehyde [extraorganism] <=> Phenylacetaldehyde [periplasm]

107. Phenethylamine transport via diffusion (extracellular to periplasm)
   Phenethylamine [extraorganism] <=> Phenethylamine [periplasm]

108. L-phenylalanine transport via diffusion (extracellular to periplasm)
   phe-L [extraorganism] <=> phe-L [periplasm]

109. Pantothenate transport via diffusion (extracellular to periplasm)
   (R)-Pantothenate [extraorganism] <=> (R)-Pantothenate [periplasm]

110. Propionate transport via diffusion
   Propionate (n-C3:0) [extraorganism] <=> Propionate (n-C3:0) [periplasm]

111. Putrescine transport via diffusion (extracellular to periplasm)
   Putrescine [extraorganism] <=> Putrescine [periplasm]

112. Pyridoxamine transport via diffusion (extracellular)
   Pyridoxamine [extraorganism] <=> Pyridoxamine [periplasm]

113. Pyridoxal transport via diffusion (extracellular)
   Pyridoxal [extraorganism] <=> Pyridoxal [periplasm]

114. Ribose 5-phosphate transport via diffusion (extracellular to periplasm)
   Alpha-D-Ribose 5-phosphate [extraorganism] <=> Alpha-D-Ribose 5-phosphate [periplasm]

115. Ribose transport via diffusion (extracellular to periplasm)
   rib-D [extraorganism] <=> rib-D [periplasm]

116. L-rhamnose transport via diffusion (extracellular to periplasm)
   L-Rhamnose [extraorganism] <=> L-Rhamnose [periplasm]

117. D-sorbitol transport via diffusion (extracellular to periplasm)
   sbt-D [extraorganism] <=> sbt-D [periplasm]

118. Selenate transport via diffusion (extracellular to periplasm)
   Selenate [extraorganism] <=> Selenate [periplasm]

119. L-serine transport via diffusion (extracellular to periplasm)
   ser-L [extraorganism] <=> ser-L [periplasm]

120. Sulfite transport via diffusion (extracellular to periplasm)
   Sulfite [extraorganism] <=> Sulfite [periplasm]

121. Sulfate transport via diffusion (extracellular to periplasm)
   Sulfate [extraorganism] <=> Sulfate [periplasm]

122. Succinate transport via diffusion (extracellular to periplasm)
   Succinate [extraorganism] <=> Succinate [periplasm]

123. Sucrose transport transport via diffusion (extracellular to periplasm)
   Sucrose C12H22O11 [extraorganism] <=> Sucrose C12H22O11 [periplasm]

124. D-tartrate transport via diffusion (extracellular to periplasm)
   tartr-D [extraorganism] <=> tartr-D [periplasm]

125. Tartrate transport via diffusion (extracellular to periplasm)
   tartr-L [extraorganism] <=> tartr-L [periplasm]

126. Taurine transport via diffusion (extracellular to periplasm)
   Taurine C2H7NO3S [extraorganism] <=> Taurine C2H7NO3S [periplasm]

127. Phospho-L-threonine transport via diffusion (extracellular to periplasm)
   L-Threonine O-3-phosphate [extraorganism] <=> L-Threonine O-3-phosphate [periplasm]

128. L-threonine transport via diffusion (extracellular to periplasm)
   thr-L [extraorganism] <=> thr-L [periplasm]

129. Trehalose transport via diffusion (extracellular to periplasm)
   Trehalose [extraorganism] <=> Trehalose [periplasm]

130. L-tryptophan transport via diffusion (extracellular to periplasm)
   trp-L [extraorganism] <=> trp-L [periplasm]

131. Tungstate transport via diffusion (extracellular to periplasm)
   Tungstate [extraorganism] <=> Tungstate [periplasm]

132. Phopho-L-tyrosine transport via diffusion (extracellular to periplasm)
   Phosphotyrosine [extraorganism] <=> Phosphotyrosine [periplasm]

133. L-tyrosine transport via diffusion (extracellular to periplasm)
   tyr-L [extraorganism] <=> tyr-L [periplasm]

134. UDPgalactose transport via diffusion (extracellular to periplasm)
   UDPgalactose [extraorganism] <=> UDPgalactose [periplasm]

135. UDP-D-glucuronate transport via diffusion (extracellular to periplasm)
   UDP-D-glucuronate [extraorganism] <=> UDP-D-glucuronate [periplasm]

136. UDPglucose transport via diffusion (extracellular to periplasm)
   UDPglucose [extraorganism] <=> UDPglucose [periplasm]

137. UMP transport via diffusion (extracellular to periplasm)
   UMP C9H11N2O9P [extraorganism] <=> UMP C9H11N2O9P [periplasm]

138. Uracil transport via diffusion (extracellular to periplasm)
   Uracil [extraorganism] <=> Uracil [periplasm]

139. Xanthosine transport via diffusion (extracellular to periplasm)
   Xanthosine [extraorganism] <=> Xanthosine [periplasm]

140. D-xylose transport via diffusion (extracellular to periplasm)
   xyl-D [extraorganism] <=> xyl-D [periplasm]

141. Zinc (Zn+2) transport via diffusion (extracellular to periplasm)
   Zinc [extraorganism] <=> Zinc [periplasm]